beta-Alanine metabolism in Acinetobacter baumannii strain 1100841.3
Subsystem of iCN718 strain model 1100841.3, a genome-scale metabolic model of Acinetobacter baumannii strain 1100841.3. It holds 5 reactions and 7 genes.

- Beta-Aminopropion aldehyde + H2O + Nicotinamide adenine dinucleotide -> Beta-Alanine + 2 H+ + Nicotinamide adenine dinucleotide - reduced in the cytosol. Beta-Aminopropion aldehyde NAD+ oxidoreductase, encoded by ABAYE1028 or ABAYE1460 or ABAYE2333 or ABAYE2837.
- Beta-Alanine + Pyruvate <-> L-Alanine + Malonate semialdehyde in the cytosol. B alanine pyruvate aminotransferase (EC 2.6.1.18), encoded by ABAYE1295.
- 2-Oxoglutarate + Beta-Alanine <-> L-Glutamate + All-trans-Octaprenyl diphosphate in the cytosol. ALAB, no gene assigned.
- L-Aspartate + H+ -> Beta-Alanine + CO2 in the cytosol. Aspartate 1-decarboxylase (EC 4.1.1.11, 4.1.1.15), encoded by ABAYE2984.
- 1 3 Diaminopropane + O2 <-> 3 Aminopropanal + Hydrogen peroxide + Ammonium in the cytosol. CAO, encoded by tynA [ABAYE1710].